EMBL GEMs Bilophila wadsworthia ATCC 49260: Folate Metabolism
Organism: Bilophila wadsworthia ATCC 49260
9 reactions and 12 genes.
The model file names no subsystems; reactions are grouped by the subsystem or pathway that their identifiers have in BiGG, VMH, KEGG or MetaCyc, so a group may be only a fragment of its pathway.

- 2-Amino-4-hydroxy-6-(erythro-1,2,3-trihydroxypropyl)dihydropteridine triphosphate + 3 H2O => Dihydroneopterin + 2 H+ + 3 Phosphate in the cytosol. Alkaline phosphatase  Dihydroneopterin (EC 3.1.3.1), encoded by WP_029436609.1.
- ATP + Formate + 5,6,7,8-Tetrahydrofolate => 10-Formyltetrahydrofolate + ADP + Phosphate in the cytosol. Formate-tetrahydrofolate ligase (EC 6.3.4.3), encoded by WP_029436746.1.
- H2O + 5,10-Methenyltetrahydrofolate <=> 10-Formyltetrahydrofolate + H+ in the cytosol. Methenyltetrahydrofolate cyclohydrolase (EC 3.5.4.9), encoded by WP_005029330.1 or WP_029436746.1.
- Glycolaldehyde + H2O + NAD+ => Glycolate + 2 H+ + NADH in the cytosol. Glycolaldehyde dehydrogenase (EC 1.2.1.21), no gene assigned.
- Glycine + NAD+ + 5,6,7,8-Tetrahydrofolate => CO2 + 5,10-Methylenetetrahydrofolate + NADH + Ammonium in the cytosol. Glycine Cleavage System (EC 2.1.2.10), encoded by WP_005030006.1 or (WP_005024313.1 and WP_005028825.1 and WP_029435986.1 and WP_029435987.1 and gcvH [WP_029436675_1]).
- 5,10-Methylenetetrahydrofolate + NADP+ <=> 5,10-Methenyltetrahydrofolate + NADPH in the cytosol. Methylenetetrahydrofolate dehydrogenase (NADP) (EC 1.5.1.5), encoded by WP_005029330.1 or WP_029436746.1.
- 2 H+ + 5,10-Methylenetetrahydrofolate + NADPH => 5-Methyltetrahydrofolate + NADP+ in the cytosol. 5 10 methylenetetrahydrofolatereductase  NADPH (EC 1.5.1.20), encoded by WP_029436279.1.
- ATP + 2 Amino 4 hydroxy 6 hydroxymethyl 7 8 dihydropteridine => AMP + H+ + 2 Amino 4 hydroxy 6 hydroxymethyl 7 8 dihydropteridine diphosphate in the cytosol. 2-amino-4-hydroxy-6-hydroxymethyldihydropteridine diphosphokinase, encoded by WP_029434935.1.
- 4-Aminobenzoate + 2 Amino 4 hydroxy 6 hydroxymethyl 7 8 dihydropteridine diphosphate => Dihydropteroate + Diphosphate in the cytosol. Dihydropteroate synthase (EC 2.5.1.15), encoded by WP_005025459.1.

Genes: WP_029436609.1, WP_005025459.1, WP_029436746.1, WP_005030006.1, WP_005024313.1, WP_005028825.1, WP_029435986.1, WP_029435987.1, gcvH, WP_029434935.1, WP_005029330.1, WP_029436279.1